AGORA2 Escherichia coli 2866750: Methane metabolism
Organism: Escherichia coli 2866750
5 reactions and 8 genes.

1. 6-phospho-3-hexuloisomerase (6P3HXI), EC 5.3.1.27
   D-arabino-6-Phospho-hex-3-ulose <-> D-Fructose 6-phosphate  (cytosol)
   Genes: WP_001708307.1 or WP_001149592.1 or EC2866750_RS20475 or WP_001362098.1

2. alpha,beta-Dihydroxyethyl-TPP:formaldehyde glycolaldehydetransferase (FALDGAT)
   alpha,beta-Dihydroxyethyl-ThDP + formaldehyde <-> glycerone + proton + Thiamine diphosphate  (cytosol)
   Genes: WP_000006822.1

3. D-Xylulose-5-phosphate:formaldehyde glycolaldehydetransferase (X5PGAT)
   formaldehyde + D-xylulose 5-phosphate(2-) <-> glycerone + Glyceraldehyde 3-phosphate  (cytosol)
   Genes: WP_000006822.1

4. formaldehyde dehydrogenase (FALDH2), EC 1.1.1, 1.1.1.284
   hydroxymethylglutathione + Nicotinamide adenine dinucleotide <-> S-formylglutathionate(1-) + proton + Nicotinamide adenine dinucleotide - reduced  (cytosol)
   Genes: WP_000842102.1 or EC2866750_RS01885

5. S-(hydroxymethyl)glutathione:NADP+ oxidoreductase (SHMGTyOX), EC 1.1.1.284
   S-(hydroxymethyl)glutathione(1-) + Nicotinamide adenine dinucleotide phosphate <-> S-formylglutathionate(1-) + proton + Nicotinamide adenine dinucleotide phosphate - reduced  (cytosol)
   Genes: WP_000646150.1 or (WP_000842102.1 or EC2866750_RS01885)

Genes: WP_001708307.1, WP_001149592.1, EC2866750_RS20475, WP_001362098.1, WP_000006822.1, WP_000842102.1, EC2866750_RS01885, WP_000646150.1